One subsystem of bin7.fa_assembly.RAST.mdl (vicru93/Community-scale-metabolic-modelling-in-AD), a genome-scale metabolic model of an organism or community that the file does not name: 9 reactions and 4 genes.
The model file names no subsystems; reactions are grouped by the subsystem or pathway that their identifiers have in BiGG, VMH, KEGG or MetaCyc, so a group may be only a fragment of its pathway.

- 2-Oxoglutarate + L-Tyrosine <-> L-Glutamate + p-hydroxyphenylpyruvate in the cytosol. L-Tyrosine:2-oxoglutarate aminotransferase (EC 2.6.1.1, 2.6.1.5, 2.6.1.9, 2.6.1.57), encoded by (bin7.fa_assembly.RAST.CDS.1872 and bin7.fa_assembly.RAST.CDS.250_mRNA and bin7.fa_assembly.RAST.CDS.250 and bin7.fa_assembly.RAST.CDS.1315) or bin7.fa_assembly.RAST.CDS.1315.
- 4-Hydroxybenzoate + Farnesylfarnesylgeraniol -> 3-Octaprenyl-4-hydroxybenzoate + PPi + H+ in the cytosol. all-trans-octaprenyl-diphosphate:4-hydroxybenzoate 3-octaprenyltransferase (EC 2.5.1.-, 2.5.1.39), no gene assigned.
- H+ + 3-Octaprenyl-4-hydroxybenzoate -> CO2 + 2-Octaprenylphenol in the cytosol. 3-octaprenyl-4-hydroxybenzoate carboxy-lyase (EC 4.1.1.-), no gene assigned.
- Chorismate -> Isochorismate in the cytosol. Chorismate hydroxymutase (EC 5.4.99.6, 5.4.4.2), no gene assigned.
- 2-Oxoglutarate + H+ + Isochorismate -> CO2 + 2-Succinyl-5-enolpyruvyl-6-hydroxy-3-cyclohexene-1-carboxylate in the cytosol. 2-succinyl-5-enolpyruvyl-6-hydroxy-3-cyclohexene-1-carboxylate synthase (EC 2.2.1.9), no gene assigned.
- 2-Succinyl-5-enolpyruvyl-6-hydroxy-3-cyclohexene-1-carboxylate -> SHCHC + Pyruvate in the cytosol. 2-succinyl-6-hydroxy-2,4-cyclohexadiene-1-carboxylate synthase (EC 4.2.99.20), no gene assigned.
- SHCHC -> H2O + Succinylbenzoate in the cytosol. (1R,6R)-6-hydroxy-2-succinylcyclohexa-2,4-diene-1-carboxylate hydrolyase (2-succinylbenzoate-forming) (EC 4.2.1.113), no gene assigned.
- Succinylbenzoate + ATP + CoA -> PPi + AMP + H+ + Succinylbenzoyl-CoA in the cytosol. O-Succinylbenzoate:CoA ligase (AMP-forming) (EC 6.2.1.26), no gene assigned.
- S-Adenosyl-L-methionine + 2-Octaprenyl-6-hydroxyphenol -> S-Adenosyl-homocysteine + H+ + 2-Octaprenyl-6-methoxyphenol in the cytosol. S-adenosyl-L-methionine:3-(all-trans-octaprenyl)benzene-1,2-diol 2-O-methyltransferase (EC 2.1.1.222), no gene assigned.

Genes: bin7.fa_assembly.RAST.CDS.1872, bin7.fa_assembly.RAST.CDS.250_mRNA, bin7.fa_assembly.RAST.CDS.250, bin7.fa_assembly.RAST.CDS.1315

Subsystem: Ubiquinone and other terpenoid-quinone biosynthesis